One subsystem of AGORA2 Klebsiella pneumoniae subsp pneumoniae KPNIH22, a genome-scale metabolic model of Klebsiella pneumoniae subsp pneumoniae KPNIH22, version 2.01: 84 reactions and 72 genes.
Reactions are grouped by the subsystem they have in other AGORA2 strains.

1. 2,3-Cyclic UMP 3-nucleotidohydrolase, EC 3.1.4.16
   2,3-cyclic UMP(1-) + Water => 3-UMP(2-) + proton  (cytoplasm)
   Genes: WP_002886704.1 or KPNIH22_RS14970

2. 2,3-Cyclic CMP 3-nucleotidohydrolase, EC 3.1.4.16
   2,3-Cyclic CMP + Water => 3-cmp + proton  (cytoplasm)
   Genes: KPNIH22_RS14970 or WP_002886704.1

3. 2,3-Cyclic AMP 3-nucleotidohydrolase, EC 3.1.4.16
   2,3-Cyclic AMP + Water => 3-AMP(2-) + proton  (cytoplasm)
   Genes: WP_002886704.1 or KPNIH22_RS14970

4. 2,3-Cyclic GMP 3-nucleotidohydrolase, EC 3.1.4.16
   2,3-Cyclic GMP + Water => 3-GMP + proton  (cytoplasm)
   Genes: KPNIH22_RS14970 or WP_002886704.1

5. Adenylate Kinase, EC 2.7.4.3
   AMP + ATP <=> 2 ADP  (cytoplasm)
   Genes: 1168063.3.783_17.peg

6. adenylate kinase (Inorganic triphosphate), EC 2.7.4.3
   AMP + triphosphate(5-) <=> ADP + Diphosphate  (cytoplasm)
   Genes: KPNIH22_RS24140 or WP_004151218.1 or WP_002892184.1

7. Adentylate Kinase (GTP), EC 2.7.4.10, 2.7.4.4
   AMP + GTP <=> ADP + GDP  (cytoplasm)
   Genes: 1168063.3.783_17.peg

8. Adenylate Cyclase, EC 4.6.1.1
   ATP => 3,5-cyclic AMP(1-) + Diphosphate  (cytoplasm)
   Genes: KPNIH22_RS07970 or WP_002883383.1 or KPNIH22_RS17150 or KPNIH22_RS17150 or WP_002883383.1 or KPNIH22_RS07970

9. 3, 5-Cyclic-Nucleotide Phosphodiesterase, EC 3.1.4.17, 3.1.4.53
   3,5-cyclic AMP(1-) + Water => AMP + proton  (cytoplasm)
   Genes: KPNIH22_RS07110 or KPNIH22_RS17085

10. ADPribose Diphosphatase, EC 3.6.1.13
   ADPribose + Water => AMP + 2 proton + alpha-D-Ribose 5-phosphate  (cytoplasm)
   Genes: KPNIH22_RS17095 or WP_002922970.1

11. AMP nucleosidase, EC 3.2.2.4
   AMP + Water => Adenine + alpha-D-Ribose 5-phosphate  (cytoplasm)
   Genes: KPNIH22_RS05800 or WP_004148975.1

12. adenine deaminase, EC 3.5.4.2
   Adenine + Water + proton => Hypoxanthine + Ammonium  (cytoplasm)
   Genes: KPNIH22_RS26945 or WP_002912741.1

13. Purine-Nucleoside Phosphorylase (Adenosine), EC 2.4.2.1
   Adenosine + hydrogenphosphate <=> Adenine + alpha-D-Ribose 1-phosphate  (cytoplasm)
   Genes: KPNIH22_RS24910 or WP_002887789.1

14. Purine-Nucleoside Phosphorylase (Xanthosine), EC 2.4.2.-, 2.4.2.1
   hydrogenphosphate + xanthosine <=> alpha-D-Ribose 1-phosphate + Xanthine  (cytoplasm)
   Genes: KPNIH22_RS24910 or WP_002887789.1

15. Ap4A hydrolase, EC 3.6.1.41
   P(1),P(4)-bis(5-adenosyl) tetraphosphate(4-) + Water => 2 ADP + 2 proton  (cytoplasm)
   Genes: KPNIH22_RS24600

16. 3, 5-Bisphosphate Nucleotidase, EC 3.1.3.7, 3.1.3.97
   Water + adenosine 3,5-bismonophosphate(4-) => AMP + hydrogenphosphate  (cytoplasm)
   Genes: KPNIH22_RS14965

17. 3,5-Cyclic-nucleotide 5-nucleotidohydrolase
   3,5-Cyclic nucleotide + Water <=> Nucleoside 5-phosphate  (cytoplasm)
   Genes: KPNIH22_RS17085 or KPNIH22_RS07110

18. ATPcytidine 5-Phosphotransferase, EC 2.7.1.213, 2.7.1.48
   ATP + Cytidine => ADP + CMP + proton  (cytoplasm)
   Genes: KPNIH22_RS26770 or WP_002912442.1 or KPNIH22_RS26600 or WP_004151082.1

19. cytidine kinase (GTP), EC 2.7.1.213, 2.7.1.48
   Cytidine + GTP => CMP + GDP + proton  (cytoplasm)
   Genes: KPNIH22_RS26770 or WP_002912442.1 or KPNIH22_RS26600 or WP_004151082.1

20. Cytidylate Kinase (CMP), EC 2.7.4.14, 2.7.4.25
   ATP + CMP <=> ADP + CDP  (cytoplasm)
   Genes: WP_002898160.1 or KPNIH22_RS16485

21. adenylate kinase (CTP)
   AMP + CTP <=> ADP + CDP  (cytoplasm)
   Genes: 1168063.3.783_17.peg

22. Nucleoside-Diphosphate Kinase (ATP:CDP), EC 2.7.4.6
   ATP + CDP <=> ADP + CTP  (cytoplasm)
   Genes: KPNIH22_RS02945 or WP_004144312.1

23. dCTP deaminase, EC 3.5.4.13
   CTP + Water + proton => Ammonium + UTP  (cytoplasm)
   Genes: WP_004151145.1 or KPNIH22_RS26765

24. CTP Synthase (NH3), EC 6.3.4.2
   ATP + Ammonium + UTP => ADP + CTP + 2 proton + hydrogenphosphate  (cytoplasm)
   Genes: KPNIH22_RS02390 or KPNIH22_RS26440 or KPNIH22_RS20115 or WP_004144895.1

25. ribonucleoside-triphosphate reductase (CTP), EC 1.17.4.2
   CTP + Reduced thioredoxin => dCTP + Water + Oxidized thioredoxin  (cytoplasm)
   Genes: KPNIH22_RS14785

26. adenylate kinase (dCTP)
   AMP + dCTP <=> ADP + dCDP  (cytoplasm)
   Genes: 1168063.3.783_17.peg

27. Cytidylate Kinase (dCMP), EC 2.7.4.13, 2.7.4.14, 2.7.4.25
   ATP + dCMP <=> ADP + dCDP  (cytoplasm)
   Genes: WP_002898160.1 or KPNIH22_RS16485

28. Nucleoside-Diphosphate Kinase (ATP:dCDP), EC 2.7.4.6
   ATP + dCDP <=> ADP + dCTP  (cytoplasm)
   Genes: KPNIH22_RS02945 or WP_004144312.1

29. dCTP deaminase, EC 3.5.4.13
   dCTP + Water + proton => dUTP + Ammonium  (cytoplasm)
   Genes: WP_004151145.1 or KPNIH22_RS26765

30. adenylate kinase (dUTP)
   AMP + dUTP <=> ADP + dUDP  (cytoplasm)
   Genes: 1168063.3.783_17.peg

31. Nucleoside-Diphosphate Kinase (ATP:dUDP), EC 2.7.4.6
   ATP + dUDP <=> ADP + dUTP  (cytoplasm)
   Genes: KPNIH22_RS02945 or WP_004144312.1

32. ATP:dUMP Phosphotransferase, EC 3.2.1.18
   ATP + dUMP <=> ADP + dUDP  (cytoplasm)
   Genes: WP_002922664.1 or KPNIH22_RS11965 or KPNIH22_RS21455

33. UTPcytidine 5-phosphotransferase, EC 2.7.1.48
   Cytidine + UTP => CMP + proton + UDP  (cytoplasm)
   Genes: KPNIH22_RS26770 or WP_002912442.1 or WP_004151082.1 or KPNIH22_RS26600

34. Nucleoside-Diphosphate Kinase (ATP:UDP), EC 2.7.4.6
   ATP + UDP <=> ADP + UTP  (cytoplasm)
   Genes: 1168063.3.5082_16.peg

35. ribonucleoside-triphosphate reductase (UTP), EC 1.17.4.2
   Reduced thioredoxin + UTP => dUTP + Water + Oxidized thioredoxin  (cytoplasm)
   Genes: KPNIH22_RS14785

36. Uridine triphosphate:AMP phosphotransferase, EC 2.7.4.10
   AMP + UTP <=> ADP + UDP  (cytoplasm)
   Genes: 1168063.3.783_17.peg

37. Ribonucleoside-Diphosphate Reductase (CDP), EC 1.17.4.1
   CDP + Reduced thioredoxin => dCDP + Water + Oxidized thioredoxin  (cytoplasm)
   Genes: KPNIH22_RS27385 or (KPNIH22_RS25845 and KPNIH22_RS25850 and KPNIH22_RS25855) or KPNIH22_RS27380

38. Deoxyguanylate Kinase (dGMP:ATP), EC 2.7.4.12, 2.7.4.13, 2.7.4.8
   ATP + dGMP <=> ADP + dGDP  (cytoplasm)
   Genes: KPNIH22_RS21455 or WP_002922664.1 or KPNIH22_RS11965 or WP_002922664.1 or KPNIH22_RS11965 or KPNIH22_RS21455

39. adenylate kinase (dGTP)
   AMP + dGTP <=> ADP + dGDP  (cytoplasm)
   Genes: 1168063.3.783_17.peg

40. Nucleoside-Diphosphate Kinase (ATP:dGDP), EC 2.7.4.6
   ATP + dGDP <=> ADP + dGTP  (cytoplasm)
   Genes: KPNIH22_RS02945 or WP_004144312.1

41. Deoxyuridine Kinase (ATP:Deoxyuridine), EC 2.7.1.145, 2.7.1.21
   ATP + Deoxyuridine => ADP + dUMP + proton  (cytoplasm)
   Genes: WP_002910100.1 or KPNIH22_RS13310 or WP_002915158.1

42. Thymidylate Synthase, EC 2.1.1.45
   dUMP + 5,10-Methylenetetrahydrofolate => 7,8-Dihydrofolate + dTMP  (cytoplasm)
   Genes: 1168063.3.1797_20.peg

43. DTMP Kinase, EC 2.7.4.12, 2.7.4.13, 2.7.4.9
   ATP + dTMP => ADP + dTDP  (cytoplasm)
   Genes: WP_002900674.1 or KPNIH22_RS09725

44. adenylate kinase (dTTP)
   AMP + dTTP <=> ADP + dTDP  (cytoplasm)
   Genes: 1168063.3.783_17.peg

45. Nucleoside-Diphosphate Kinase (ATP:dTDP), EC 2.7.4.6
   ATP + dTDP <=> ADP + dTTP  (cytoplasm)
   Genes: KPNIH22_RS02945 or WP_004144312.1

46. Deoxyuridine Phosphorylase, EC 2.4.2.1, 2.4.2.2, 2.4.2.3, 2.4.2.4
   Deoxyuridine + hydrogenphosphate <=> 2-Deoxy-D-ribose 1-phosphate + uracil  (cytoplasm)
   Genes: KPNIH22_RS24910 or WP_002887789.1

47. guanosine-5-triphosphate,3-diphosphate diphosphatase, EC 3.6.1.40
   Guanosine 3-diphosphate 5-triphosphate + Water => proton + hydrogenphosphate + Guanosine 3,5-bis(diphosphate)  (cytoplasm)
   Genes: KPNIH22_RS07840 or WP_002883220.1

48. guanosine-3,5-bis(diphosphate) 3-diphosphatase, EC 3.1.7.2
   Water + Guanosine 3,5-bis(diphosphate) => GDP + Diphosphate  (cytoplasm)
   Genes: KPNIH22_RS21445 or KPNIH22_RS26450

49. Inosine hydrolase, EC 3.2.2.8
   Water + Inosine => Hypoxanthine + D-ribose  (cytoplasm)
   Genes: KPNIH22_RS24710 or KPNIH22_RS15690

50. Nucleoside-Diphosphate Kinase (ATP:GDP), EC 2.7.4.6
   ATP + GDP <=> ADP + GTP  (cytoplasm)
   Genes: KPNIH22_RS02945 or WP_004144312.1

51. Nucleoside-Diphosphate Kinase (ATP:DIDP), EC 2.7.4.6
   ATP + dIDP <=> ADP + dITP(4-)  (cytoplasm)
   Genes: WP_004144312.1

52. ATP:nucleoside-phosphate phosphotransferase
   ATP + Nucleoside phosphate <=> ADP + Nucleoside diphosphate  (cytoplasm)
   Genes: KPNIH22_RS11965 or WP_002922664.1 or KPNIH22_RS21455

53. 5-Nucleotidase (dAMP), EC 3.1.3.5, 3.1.3.89
   dAMP(2-) + Water => 2-deoxyadenosine + hydrogenphosphate  (cytoplasm)
   Genes: KPNIH22_RS11500 or KPNIH22_RS24170

54. Deoxyadenosine Deaminase, EC 3.5.4.4
   2-deoxyadenosine + Water + proton => Deoxyinosine + Ammonium  (cytoplasm)
   Genes: WP_004151209.1 or KPNIH22_RS15935

55. 5-Nucleotidase (AMP), EC 3.1.3.5
   AMP + Water => Adenosine + hydrogenphosphate  (cytoplasm)
   Genes: KPNIH22_RS11500 or KPNIH22_RS24170

56. Adenosine Kinase, EC 2.7.1.20, 2.7.1.74
   Adenosine + ATP => ADP + AMP + proton  (cytoplasm)
   Genes: KPNIH22_RS24300 or WP_002888649.1

57. 5-Nucleotidase (dGMP), EC 3.1.3.5, 3.1.3.89
   dGMP + Water => Deoxyguanosine + hydrogenphosphate  (cytoplasm)
   Genes: KPNIH22_RS24170 or KPNIH22_RS11500

58. 3, 5-Cyclic-Nucleotide Phosphodiesterase, EC 3.1.4.17, 3.1.4.35
   3,5-cyclic GMP(1-) + Water => GMP + proton  (cytoplasm)
   Genes: KPNIH22_RS07110 or KPNIH22_RS17085

59. Guanylate Kinase (GMP:ATP), EC 2.7.4.8
   ATP + GMP <=> ADP + GDP  (cytoplasm)
   Genes: WP_002922664.1 or KPNIH22_RS11965 or KPNIH22_RS21455 or KPNIH22_RS21455 or WP_002922664.1 or KPNIH22_RS11965

60. guanylate kinase (GMPdATP), EC 2.7.4.8
   dATP + GMP <=> dADP + GDP  (cytoplasm)
   Genes: WP_002922664.1 or KPNIH22_RS11965 or KPNIH22_RS21455

61. adenylate kinase (dATP)
   AMP + dATP <=> ADP + dADP  (cytoplasm)
   Genes: 1168063.3.783_17.peg

62. Nucleoside-Diphosphate Kinase (ATP:dADP), EC 2.7.4.6
   ATP + dADP <=> ADP + dATP  (cytoplasm)
   Genes: KPNIH22_RS02945 or WP_004144312.1

63. ATP:AMP Phosphotransferase Ec:2.7.4.11
   ATP + dAMP(2-) <=> ADP + dADP  (cytoplasm)
   Genes: WP_004151218.1 or KPNIH22_RS24140 or WP_002892184.1

64. GMP Reductase, EC 1.7.1.7
   GMP + 2 proton + Nicotinamide adenine dinucleotide phosphate - reduced => IMP + Nicotinamide adenine dinucleotide phosphate + Ammonium  (cytoplasm)
   Genes: 1168063.3.750.peg

65. Adenylosuccinate Synthase, EC 6.3.4.4
   L-aspartate + GTP + IMP => N6-(1,2-Dicarboxyethyl)-AMP + GDP + 2 proton + hydrogenphosphate  (cytoplasm)
   Genes: 1168063.3.2628.peg

66. IMP Dehydrogenase, EC 1.1.1.205
   Water + IMP + Nicotinamide adenine dinucleotide => proton + Nicotinamide adenine dinucleotide - reduced + Xanthosine 5-phosphate  (cytoplasm)
   Genes: 1168063.3.5095_19.peg

67. GMP Synthase, EC 6.3.5.2
   ATP + L-glutamine + Water + Xanthosine 5-phosphate => AMP + L-glutamate + GMP + 2 proton + Diphosphate  (cytoplasm)
   Genes: 1168063.3.5094_17.peg

68. 5-Nucleotidase (GMP), EC 3.1.3.5
   GMP + Water => Guanosine + hydrogenphosphate  (cytoplasm)
   Genes: KPNIH22_RS11500 or KPNIH22_RS24170

69. Guanosine ribohydrolase, EC 3.2.2.1
   Guanosine + Water => Guanine + D-ribose  (cytoplasm)
   Genes: KPNIH22_RS24710 or KPNIH22_RS15690

70. guanosine kinase, EC 2.7.1.73
   ATP + Guanosine => ADP + GMP + proton  (cytoplasm)
   Genes: KPNIH22_RS24150

71. Guanosine Aminohydrolase, EC 3.5.4.15
   Guanosine + Water + proton <=> Ammonium + xanthosine  (cytoplasm)
   Genes: KPNIH22_RS01555

72. Xanthosine hydrolase, EC 3.2.2.8
   Water + xanthosine => D-ribose + Xanthine  (cytoplasm)
   Genes: KPNIH22_RS24710 or KPNIH22_RS15690

73. 5-Nucleotidase (XMP), EC 3.1.3.5
   Water + Xanthosine 5-phosphate => hydrogenphosphate + xanthosine  (cytoplasm)
   Genes: KPNIH22_RS24170 or KPNIH22_RS11500

74. Ribonucleoside-Diphosphate Reductase (ADP), EC 1.17.4.1
   ADP + Reduced thioredoxin => dADP + Water + Oxidized thioredoxin  (cytoplasm)
   Genes: KPNIH22_RS27385 or (KPNIH22_RS25850 and KPNIH22_RS25845 and KPNIH22_RS25855) or KPNIH22_RS27380

75. Ribonucleoside-Diphosphate Reductase (GDP), EC 1.17.4.1
   GDP + Reduced thioredoxin => dGDP + Water + Oxidized thioredoxin  (cytoplasm)
   Genes: KPNIH22_RS27385 or (KPNIH22_RS25855 and KPNIH22_RS25845 and KPNIH22_RS25850) or KPNIH22_RS27380

76. Ribonucleoside-Diphosphate Reductase (UDP), EC 1.17.4.1
   Reduced thioredoxin + UDP => dUDP + Water + Oxidized thioredoxin  (cytoplasm)
   Genes: KPNIH22_RS27385 or (KPNIH22_RS25855 and KPNIH22_RS25845 and KPNIH22_RS25850) or KPNIH22_RS27380

77. ribonucleoside-triphosphate reductase (ATP), EC 1.17.4.2
   ATP + Reduced thioredoxin => dATP + Water + Oxidized thioredoxin  (cytoplasm)
   Genes: KPNIH22_RS14785

78. ribonucleoside-triphosphate reductase (GTP), EC 1.17.4.2
   GTP + Reduced thioredoxin => dGTP + Water + Oxidized thioredoxin  (cytoplasm)
   Genes: KPNIH22_RS14785

79. Sulfate Adenylyltransferase, EC 2.7.7.4
   ATP + proton + sulfate => 5-adenylyl sulfate(2-) + Diphosphate  (cytoplasm)
   Genes: 1168063.3.324_10.peg or 1168063.3.325_9.peg

80. Adenylyl-Sulfate Kinase, EC 2.7.1.25
   5-adenylyl sulfate(2-) + ATP => ADP + proton + Phosphoadenosine phosphosulfate  (cytoplasm)
   Genes: 1168063.3.326.peg

81. Thymidine Kinase (ATP:Thymidine), EC 2.7.1.145, 2.7.1.21
   ATP + Thymidine => ADP + dTMP + proton  (cytoplasm)
   Genes: WP_002910100.1 or KPNIH22_RS13310 or WP_002915158.1

82. UMP Kinase, EC 2.7.4.14, 2.7.4.22, 2.7.4.4
   ATP + UMP <=> ADP + UDP  (cytoplasm)
   Genes: WP_002892184.1 or KPNIH22_RS24140 or WP_004151218.1 or KPNIH22_RS11965 or WP_002922664.1 or KPNIH22_RS21455

83. ITPcytidine 5-phosphotransferase, EC 2.7.4.14
   Cytidine + ITP(3-) => CMP + proton + IDP(3-)  (cytoplasm)
   Genes: WP_002898160.1 or KPNIH22_RS16485 or WP_004151082.1 or KPNIH22_RS26600

84. Nucleoside-Diphosphate Kinase (ATP:IDP), EC 2.7.4.6
   ATP + IDP(3-) <=> ADP + ITP(3-)  (cytoplasm)
   Genes: KPNIH22_RS02945 or WP_004144312.1

Subsystem: Nucleotide interconversion